Pathway: Folate biosynthesis - Lactobacillus johnsonii NCC 533
KEGG pathway ljo00790
Organism: Lactobacillus johnsonii NCC 533 (Prokaryotes > Bacteria > Bacilli > Lactobacillus)
Derived from the reference map by orthology, which does not show that the pathway is active here.
Class: Metabolism > Metabolism of cofactors and vitamins

## Reactions
- Dihydropteroate => Dihydrofolate. ATP + Dihydropteroate + L-Glutamate <=> ADP + Orthophosphate + Dihydrofolate (R02237, EC 6.3.2.12, 6.3.2.17). Catalysed by dihydrofolate synthase / folylpolyglutamate synthase: LJ_0959.
- Dihydrofolate <=> Tetrahydrofolate. Tetrahydrofolate + NAD+ <=> Dihydrofolate + NADH + H+ (R00936, EC 1.5.1.3). Catalysed by dihydrofolate reductase: LJ_1470.
- Dihydrofolate <=> Tetrahydrofolate. Tetrahydrofolate + NADP+ <=> Dihydrofolate + NADPH + H+ (R00939, EC 1.5.1.3). Catalysed by dihydrofolate reductase: LJ_1470.
- Dihydrofolate <=> Folate. Dihydrofolate + NAD+ <=> Folate + NADH + H+ (R02235, EC 1.5.1.3). Catalysed by dihydrofolate reductase: LJ_1470.
- Folate => Tetrahydrofolate. Tetrahydrofolate + 2 NAD+ <=> Folate + 2 NADH + 2 H+ (R00937, EC 1.5.1.3). Catalysed by dihydrofolate reductase: LJ_1470.
- Tetrahydrofolate <=> THF-L-glutamate. ATP + Tetrahydrofolate + L-Glutamate <=> ADP + Orthophosphate + THF-L-glutamate (R00942, EC 6.3.2.17). Catalysed by dihydrofolate synthase / folylpolyglutamate synthase: LJ_0959.
- Folate => Tetrahydrofolate. Tetrahydrofolate + 2 NADP+ <=> Folate + 2 NADPH + 2 H+ (R00940, EC 1.5.1.3). Catalysed by dihydrofolate reductase: LJ_1470.
- Dihydrofolate <=> Folate. Dihydrofolate + NADP+ <=> Folate + NADPH + H+ (R02236, EC 1.5.1.3). Catalysed by dihydrofolate reductase: LJ_1470.
- 7,8-Dihydrobiopterin => Tetrahydrobiopterin. Tetrahydrobiopterin + NADP+ <=> 7,8-Dihydrobiopterin + NADPH + H+ (R11765, EC 1.5.1.3). Catalysed by dihydrofolate reductase: LJ_1470.
- THF-polyglutamate <=> THF-polyglutamate. ATP + THF-polyglutamate(n) + L-Glutamate <=> ADP + Orthophosphate + THF-polyglutamate(n+1) (R04241, EC 6.3.2.17). Catalysed by dihydrofolate synthase / folylpolyglutamate synthase: LJ_0959.
